Model Exported from COBRA Toolbox (SBRCNottingham/CnecatorGSM): NAD Biosynthesis
Organism: Cupriavidus necator H16
3 reactions and 13 genes.
The model file names no subsystems; reactions are grouped by the subsystem or pathway that their identifiers have in BiGG, VMH, KEGG or MetaCyc, so a group may be only a fragment of its pathway.

reaction | equation | compartment | EC | gene rule | PMID
ADENPHOSPHOR-RXN | phosphate + adenosine <-> adenine + α-D-ribose-1-phosphate | cytosol | 2.4.2.1 | - | -
NAD-KIN-RXN | ATP + NAD+ <-> ADP + H+ + NADP+ | cytosol | 2.7.1.23 | h16_A1132 [H16_A1132] | -
NICOTINAMID-RXN | H2O + nicotinamide <-> nicotinate + ammonium | cytosol | 3.5.1.19 | h16_B0529 [H16_B0529] or h16_B0883 [H16_B0883] or h16_B1172 [H16_B1172] or h16_B2013 [H16_B2013] or h16_B2126 [H16_B2126] or h16_B2498 [H16_B2498] or thiJ [H16_A0394] or h16_A1544 [H16_A1544] or h16_A1732 [H16_A1732] or h16_A2214 [H16_A2214] or h16_A2496 [H16_A2496] or pncA [H16_A1527] | -

Genes: h16_A1132, h16_B0529, h16_B0883, h16_B1172, h16_B2013, h16_B2126, h16_B2498, thiJ, h16_A1544, h16_A1732, h16_A2214, h16_A2496, pncA